A KEGG organism pathway
Organism: Candidatus Accumulibacter phosphatis (Prokaryotes > Bacteria > Betaproteobacteria > Accumulibacter) (part 2 of 3)
Derived from the reference map by orthology, which does not show that the pathway is active here.

[Reaction sequence 15]
8) 5-Methoxy-2-methyl-3-(all-trans-polyprenyl)benzene-1,4-diol <=> 3-Demethylubiquinol. 5-Methoxy-2-methyl-3-(all-trans-polyprenyl)benzene-1,4-diol + Prephenate + Acceptor <=> 3-Demethylubiquinol + Phenylpyruvate + CO2 + Reduced acceptor (R13441, EC 1.97.1.15). Catalysed by 2-(all-trans-polyprenyl)phenol 6-hydroxylase (prephenate) UbiU: CAP2UW1_0989; 2-(all-trans-polyprenyl)phenol 6-hydroxylase (prephenate) UbiV: CAP2UW1_0990.
9) 3-Demethylubiquinol <=> Ubiquinol. Reaction R12657 (CAP2UW1_1085), as in step 9 of reaction sequence 12.

[Reaction sequence 16 (genes listed for only part of it)]
1) L-Aspartate <=> 4-Phospho-L-aspartate. Reaction R00480 (CAP2UW1_4097), as in step 1 of reaction sequence 7.
2) 4-Phospho-L-aspartate <=> L-Aspartate 4-semialdehyde. Reaction R02291 (CAP2UW1_1224), as in step 2 of reaction sequence 7.
3) L-Aspartate 4-semialdehyde <=> (2S,4S)-4-Hydroxy-2,3,4,5-tetrahydrodipicolinate. L-Aspartate 4-semialdehyde + Pyruvate <=> (2S,4S)-4-Hydroxy-2,3,4,5-tetrahydrodipicolinate + H2O (R10147, EC 4.3.3.7). Catalysed by 4-hydroxy-tetrahydrodipicolinate synthase: CAP2UW1_1372.
4) (2S,4S)-4-Hydroxy-2,3,4,5-tetrahydrodipicolinate <=> 2,3,4,5-Tetrahydrodipicolinate. 2,3,4,5-Tetrahydrodipicolinate + NAD+ + H2O <=> (2S,4S)-4-Hydroxy-2,3,4,5-tetrahydrodipicolinate + NADH + H+ (R04198, EC 1.17.1.8). Catalysed by 4-hydroxy-tetrahydrodipicolinate reductase: CAP2UW1_3738. Alternatively: 2,3,4,5-Tetrahydrodipicolinate + NADP+ + H2O <=> (2S,4S)-4-Hydroxy-2,3,4,5-tetrahydrodipicolinate + NADPH + H+ (R04199, EC 1.17.1.8). Catalysed by 4-hydroxy-tetrahydrodipicolinate reductase: CAP2UW1_3738.
5) 2,3,4,5-Tetrahydrodipicolinate <=> LL-2,6-Diaminoheptanedioate. Reaction R07613. No gene is listed for this step.
6) LL-2,6-Diaminoheptanedioate <=> meso-2,6-Diaminoheptanedioate (R02735, EC 5.1.1.7). Catalysed by diaminopimelate epimerase: CAP2UW1_4173.
7) meso-2,6-Diaminoheptanedioate <=> L-Lysine. meso-2,6-Diaminoheptanedioate <=> L-Lysine + CO2 (R00451, EC 4.1.1.20). Catalysed by diaminopimelate decarboxylase: CAP2UW1_0409, CAP2UW1_1625.

[Reaction sequence 17 (genes listed for only part of it)]
1) Chorismate <=> Isochorismate (R01717, EC 5.4.4.2). Catalysed by menaquinone-specific isochorismate synthase: CAP2UW1_1908.
2) Isochorismate <=> 2-Succinyl-5-enolpyruvyl-6-hydroxy-3-cyclohexene-1-carboxylate. Isochorismate + 2-Oxoglutarate <=> 2-Succinyl-5-enolpyruvyl-6-hydroxy-3-cyclohexene-1-carboxylate + CO2 (R08165, EC 2.2.1.9). Catalysed by 2-succinyl-5-enolpyruvyl-6-hydroxy-3-cyclohexene-1-carboxylate synthase: CAP2UW1_1909.
3) 2-Succinyl-5-enolpyruvyl-6-hydroxy-3-cyclohexene-1-carboxylate <=> (1R,6R)-6-Hydroxy-2-succinylcyclohexa-2,4-diene-1-carboxylate. Reaction R08166. No gene is listed for this step.
4) (1R,6R)-6-Hydroxy-2-succinylcyclohexa-2,4-diene-1-carboxylate <=> 2-Succinylbenzoate. 2-Succinylbenzoate + H2O <=> (1R,6R)-6-Hydroxy-2-succinylcyclohexa-2,4-diene-1-carboxylate (R04031, EC 4.2.1.113). Catalysed by o-succinylbenzoate synthase: CAP2UW1_3141.
5) 2-Succinylbenzoate <=> 2-Succinylbenzoyl-CoA. ATP + 2-Succinylbenzoate + CoA <=> AMP + Diphosphate + 2-Succinylbenzoyl-CoA (R04030, EC 6.2.1.26). Catalysed by o-succinylbenzoate---CoA ligase: CAP2UW1_1907.
6) 2-Succinylbenzoyl-CoA <=> 1,4-Dihydroxy-2-naphthoyl-CoA. 2-Succinylbenzoyl-CoA <=> 1,4-Dihydroxy-2-naphthoyl-CoA + H2O (R07263, EC 4.1.3.36). Catalysed by naphthoate synthase: CAP2UW1_3140.
7) 1,4-Dihydroxy-2-naphthoyl-CoA <=> 1,4-Dihydroxy-2-naphthoate. Reaction R07262. No gene is listed for this step.
8) 1,4-Dihydroxy-2-naphthoate + all-trans-Polyprenyl diphosphate <=> Demethylmenaquinol. all-trans-Polyprenyl diphosphate + 1,4-Dihydroxy-2-naphthoate <=> Demethylmenaquinol + Diphosphate + CO2 (R10757, EC 2.5.1.74). Catalysed by 1,4-dihydroxy-2-naphthoate polyprenyltransferase: CAP2UW1_2491.
9) Demethylmenaquinol <=> Menaquinol. Demethylmenaquinol + S-Adenosyl-L-methionine <=> Menaquinol + S-Adenosyl-L-homocysteine (R09736, EC 2.1.1.163). Catalysed by demethylmenaquinone methyltransferase / 2-methoxy-6-polyprenyl-1,4-benzoquinol methylase: CAP2UW1_1274, CAP2UW1_4348.

[Reaction sequence 18 (genes listed for only part of it)]
1) Ammonia <=> L-Glutamine. ATP + L-Glutamate + Ammonia <=> ADP + Orthophosphate + L-Glutamine (R00253, EC 6.3.1.2). Catalysed by glutamine synthetase: CAP2UW1_0248.
2) L-Glutamine <=> Carbamoyl phosphate. 2 ATP + L-Glutamine + HCO3- + H2O <=> 2 ADP + Orthophosphate + L-Glutamate + Carbamoyl phosphate (R00575, EC 6.3.5.5). Catalysed by carbamoyl-phosphate synthase large subunit: CAP2UW1_3742; carbamoyl-phosphate synthase small subunit: CAP2UW1_3741.
3) Carbamoyl phosphate <=> L-Citrulline. Carbamoyl phosphate + L-Ornithine <=> Orthophosphate + L-Citrulline (R01398, EC 2.1.3.3). Catalysed by ornithine carbamoyltransferase: CAP2UW1_3084.
4) L-Citrulline <=> N-(L-Arginino)succinate. ATP + L-Citrulline + L-Aspartate <=> AMP + Diphosphate + N-(L-Arginino)succinate (R01954, EC 6.3.4.5). Catalysed by argininosuccinate synthase: CAP2UW1_3083.
5) N-(L-Arginino)succinate <=> L-Arginine. N-(L-Arginino)succinate <=> Fumarate + L-Arginine (R01086, EC 4.3.2.1). Catalysed by argininosuccinate lyase: CAP2UW1_0789.
6) L-Arginine <=> CO2 + Ammonia. Reaction R13308. No gene is listed for this step.

[Reaction sequence 19 (genes listed for only part of it)]
1) L-Valine <=> 3-Methyl-2-oxobutanoic acid. Reaction R01214 (CAP2UW1_2938), as in step 5 of reaction sequence 1.
2) 3-Methyl-2-oxobutanoic acid <=> 2-Dehydropantoate. 5,10-Methylenetetrahydrofolate + 3-Methyl-2-oxobutanoic acid + H2O <=> Tetrahydrofolate + 2-Dehydropantoate (R01226, EC 2.1.2.11). Catalysed by 3-methyl-2-oxobutanoate hydroxymethyltransferase: CAP2UW1_2452.
3) 2-Dehydropantoate <=> (R)-Pantoate. Reaction R02472. No gene is listed for this step.
4) New starting compound: L-Aspartate <=> beta-Alanine. L-Aspartate <=> beta-Alanine + CO2 (R00489, EC 4.1.1.11). Catalysed by aspartate 1-decarboxylase: CAP2UW1_2450.
5) (R)-Pantoate + beta-Alanine <=> Pantothenate. ATP + (R)-Pantoate + beta-Alanine <=> AMP + Diphosphate + Pantothenate (R02473, EC 6.3.2.1). Catalysed by pantoate--beta-alanine ligase: CAP2UW1_2451.

[Reaction sequence 20 (genes listed for only part of it)]
1) D-Glucose 1-phosphate <=> ADP-glucose. ATP + D-Glucose 1-phosphate <=> Diphosphate + ADP-glucose (R00948, EC 2.7.7.27). Catalysed by glucose-1-phosphate adenylyltransferase: CAP2UW1_2126.
2) ADP-glucose <=> Amylose. ADP-glucose + Amylose <=> ADP + Amylose (R02421, EC 2.4.1.21). Catalysed by starch synthase: CAP2UW1_2127.
3) Amylose <=> Starch (R02110, EC 2.4.1.18). Catalysed by 1,4-alpha-glucan branching enzyme: CAP2UW1_0256, CAP2UW1_2061.
4) Starch <=> Maltodextrin. Starch + n H2O <=> (n+1) Maltodextrin (R11261, EC 3.2.1.68). Catalysed by isoamylase: CAP2UW1_0257, CAP2UW1_1590.
5) Maltodextrin <=> 1-alpha-D-[(1->4)-alpha-D-Glucosyl](n-1)-alpha-D-glucopyranoside. Reaction R01824. No gene is listed for this step.
6) 1-alpha-D-[(1->4)-alpha-D-Glucosyl](n-1)-alpha-D-glucopyranoside <=> alpha,alpha-Trehalose. Reaction R11256. No gene is listed for this step.

[Reaction sequence 21 (genes listed for only part of it)]
1) Dimethylallyl diphosphate + Isopentenyl diphosphate <=> Geranyl diphosphate. Dimethylallyl diphosphate + Isopentenyl diphosphate <=> Diphosphate + Geranyl diphosphate (R01658, EC 2.5.1.1). Catalysed by farnesyl diphosphate synthase: CAP2UW1_4104.
2) Geranyl diphosphate + Isopentenyl diphosphate <=> trans,trans-Farnesyl diphosphate. Geranyl diphosphate + Isopentenyl diphosphate <=> Diphosphate + trans,trans-Farnesyl diphosphate (R02003, EC 2.5.1.10). Catalysed by farnesyl diphosphate synthase: CAP2UW1_4104.
3) trans,trans-Farnesyl diphosphate + Isopentenyl diphosphate <=> Geranylgeranyl diphosphate. Reaction R02061. No gene is listed for this step.

[Further reactions]
* 3-Oxo-OPC8-CoA <=> OPC6-CoA. OPC6-CoA + Acetyl-CoA <=> CoA + 3-Oxo-OPC8-CoA (R07891, EC 2.3.1.16). Catalysed by acetyl-CoA acyltransferase: CAP2UW1_3458.
* 3-Oxo-OPC6-CoA <=> OPC4-CoA. OPC4-CoA + Acetyl-CoA <=> CoA + 3-Oxo-OPC6-CoA (R07895, EC 2.3.1.16). Catalysed by acetyl-CoA acyltransferase: CAP2UW1_3458.
* 3-Oxo-OPC4-CoA <=> (+)-7-Isojasmonic acid CoA. (+)-7-Isojasmonic acid CoA + Acetyl-CoA <=> CoA + 3-Oxo-OPC4-CoA (R07899, EC 2.3.1.16). Catalysed by acetyl-CoA acyltransferase: CAP2UW1_3458.
* Geranylgeranyl diphosphate <=> Prephytoene diphosphate. 2 Geranylgeranyl diphosphate <=> Diphosphate + Prephytoene diphosphate (R02065, EC 2.5.1.32). Catalysed by 15-cis-phytoene synthase: CAP2UW1_3259.
* Prephytoene diphosphate <=> 15-cis-Phytoene. Prephytoene diphosphate <=> Diphosphate + 15-cis-Phytoene (R04218, EC 2.5.1.32). Catalysed by 15-cis-phytoene synthase: CAP2UW1_3259.
* Acetyl-CoA <=> Acetoacetyl-CoA. 2 Acetyl-CoA <=> CoA + Acetoacetyl-CoA (R00238, EC 2.3.1.16, 2.3.1.9). Catalysed by acetyl-CoA C-acetyltransferase: CAP2UW1_2144, CAP2UW1_3189, CAP2UW1_3463; acetyl-CoA acyltransferase: CAP2UW1_3458.
* trans-Anhydromevalonate 5-phosphate <=> Isopentenyl phosphate. trans-Anhydromevalonate 5-phosphate <=> Isopentenyl phosphate + CO2 (R12895, EC 4.1.1.126). Catalysed by flavin prenyltransferase: CAP2UW1_4051.
* D-Ribulose 1,5-bisphosphate <=> 2-Phosphoglycolate + 3-Phospho-D-glycerate. D-Ribulose 1,5-bisphosphate + Oxygen <=> 3-Phospho-D-glycerate + 2-Phosphoglycolate (R03140, EC 4.1.1.39). Catalysed by ribulose-bisphosphate carboxylase large chain: CAP2UW1_0825.
* 2-Phosphoglycolate <=> Glycolate. 2-Phosphoglycolate + H2O <=> Glycolate + Orthophosphate (R01334, EC 3.1.3.18). Catalysed by phosphoglycolate phosphatase: CAP2UW1_1172, CAP2UW1_1528.
* Glycolate + Oxygen <=> Glyoxylate + Hydrogen peroxide (R00475, EC 1.1.3.15). Catalysed by glycolate dehydrogenase FAD-linked subunit: CAP2UW1_2032; glycolate dehydrogenase FAD-binding subunit: CAP2UW1_2033; glycolate dehydrogenase iron-sulfur subunit: CAP2UW1_2034.
* Hydrogen peroxide <=> Oxygen. 2 Hydrogen peroxide <=> Oxygen + 2 H2O (R00009, EC 1.11.1.6). Catalysed by catalase: CAP2UW1_2325.
* Glycine <=> L-Serine. 5,10-Methylenetetrahydrofolate + Glycine + H2O <=> Tetrahydrofolate + L-Serine (R00945, EC 2.1.2.1). Catalysed by glycine hydroxymethyltransferase: CAP2UW1_1498.
* Hydroxypyruvate <=> D-Glycerate. D-Glycerate + NAD+ <=> Hydroxypyruvate + NADH + H+ (R01388, EC 1.1.1.29). Catalysed by glycerate dehydrogenase: CAP2UW1_4209.
* Glycine <=> Ammonia. Glycine + Tetrahydrofolate + NAD+ <=> 5,10-Methylenetetrahydrofolate + Ammonia + CO2 + NADH + H+ (R01221, EC 1.4.1.27). Catalysed by glycine cleavage system P protein (glycine dehydrogenase): CAP2UW1_1958; dihydrolipoyl dehydrogenase: CAP2UW1_1840, CAP2UW1_2390, CAP2UW1_4249; glycine cleavage system T protein (aminomethyltransferase): CAP2UW1_1960; glycine cleavage system H protein: CAP2UW1_1959.
* D-Fructose 6-phosphate <=> D-Mannose 6-phosphate. D-Mannose 6-phosphate <=> D-Fructose 6-phosphate (R00772, EC 5.3.1.8). Catalysed by mannose-1-phosphate guanylyltransferase / mannose-6-phosphate isomerase: CAP2UW1_1145.
* D-Mannose 6-phosphate <=> D-Mannose 1-phosphate (R01818, EC 5.4.2.8). Catalysed by phosphomannomutase / phosphoglucomutase: CAP2UW1_2943.
* D-Mannose 1-phosphate <=> GDP-mannose. GTP + D-Mannose 1-phosphate <=> Diphosphate + GDP-mannose (R00885, EC 2.7.7.13). Catalysed by mannose-1-phosphate guanylyltransferase / mannose-6-phosphate isomerase: CAP2UW1_1145.
* Uroporphyrinogen III <=> Precorrin 2. 2 S-Adenosyl-L-methionine + Uroporphyrinogen III <=> 2 S-Adenosyl-L-homocysteine + Precorrin 2 (R03194, EC 2.1.1.107). Catalysed by uroporphyrin-III C-methyltransferase: CAP2UW1_2490.
* Anthraniloyl-CoA <=> 2-Methylquinolin-4-ol. Anthraniloyl-CoA + 2 Malonyl-CoA <=> 2-Methylquinolin-4-ol + 3 CO2 + 3 CoA (R12049, EC 2.3.1.-). Catalysed by acyl carrier protein: CAP2UW1_0378, CAP2UW1_0380, CAP2UW1_1539.
* Indoleglycerol phosphate <=> Indole. Indoleglycerol phosphate <=> Indole + D-Glyceraldehyde 3-phosphate (R02340, EC 4.2.1.20). Catalysed by tryptophan synthase alpha chain: CAP2UW1_1231; tryptophan synthase beta chain: CAP2UW1_1230; tryptophan synthase beta chain: CAP2UW1_0753.
* L-Methionine <=> S-Adenosyl-L-methionine. Orthophosphate + Diphosphate + S-Adenosyl-L-methionine <=> ATP + L-Methionine + H2O (R00177, EC 2.5.1.6). Catalysed by S-adenosylmethionine synthetase: CAP2UW1_4197.
* Prephenate <=> L-Arogenate. Oxaloacetate + L-Arogenate <=> L-Aspartate + Prephenate (R01731, EC 2.6.1.57). Catalysed by aromatic-amino-acid transaminase: CAP2UW1_2333.
* Siroheme <=> 12,18-Didecarboxysiroheme. Siroheme <=> 12,18-Didecarboxysiroheme + 2 CO2 (R12000, EC 4.1.1.111). Catalysed by siroheme decarboxylase: CAP2UW1_3405, CAP2UW1_3406, CAP2UW1_3407.
* L-Ornithine <=> D-Ornithine (R00672, EC 5.1.1.12). Catalysed by ornithine racemase: CAP2UW1_2173.
* L-Arogenate <=> L-Phenylalanine. L-Arogenate <=> L-Phenylalanine + H2O + CO2 (R00691, EC 4.2.1.51). Catalysed by chorismate mutase / prephenate dehydratase: CAP2UW1_2903.
* L-Glutamate + L-Cysteine => gamma-L-Glutamyl-L-cysteine. ATP + L-Glutamate + L-Cysteine <=> ADP + Orthophosphate + gamma-L-Glutamyl-L-cysteine (R00894, EC 6.3.2.2). Catalysed by glutamate---cysteine ligase: CAP2UW1_0673.
* L-Histidine => Hercynine. L-Histidine + 3 S-Adenosyl-L-methionine + H+ <=> Hercynine + 3 S-Adenosyl-L-homocysteine (R01169, EC 2.1.1.44). Catalysed by L-histidine Nalpha-methyltransferase: CAP2UW1_0454.
* trans,trans-Farnesyl diphosphate <=> di-trans,poly-cis-Undecaprenyl diphosphate. trans,trans-Farnesyl diphosphate + 8 Isopentenyl diphosphate <=> di-trans,poly-cis-Undecaprenyl diphosphate + 8 Diphosphate (R06447, EC 2.5.1.31). Catalysed by undecaprenyl diphosphate synthase: CAP2UW1_2872.
* trans,trans-Farnesyl diphosphate <=> all-trans-Octaprenyl diphosphate. trans,trans-Farnesyl diphosphate + 5 Isopentenyl diphosphate <=> all-trans-Octaprenyl diphosphate + 5 Diphosphate (R09248, EC 2.5.1.90). Catalysed by octaprenyl-diphosphate synthase: CAP2UW1_0765.
* S-Farnesyl protein <=> Protein C-terminal S-farnesyl-L-cysteine. S-Farnesyl protein + H2O <=> Protein C-terminal S-farnesyl-L-cysteine + Peptide (R09845, EC 3.4.24.84). Catalysed by STE24 endopeptidase: CAP2UW1_3338.
* Acyl-carrier protein + Malonyl-CoA <=> Malonyl-[acyl-carrier protein]. Malonyl-CoA + Acyl-carrier protein <=> CoA + Malonyl-[acyl-carrier protein] (R01626, EC 2.3.1.39). Catalysed by [acyl-carrier-protein] S-malonyltransferase: CAP2UW1_1537.
* Acetyl-CoA <=> Malonyl-CoA. ATP + Acetyl-CoA + HCO3- <=> ADP + Orthophosphate + Malonyl-CoA (R00742, EC 6.4.1.2). Catalysed by acetyl-CoA carboxylase, biotin carboxylase subunit: CAP2UW1_4142; acetyl-CoA carboxylase carboxyl transferase subunit alpha: CAP2UW1_2098; acetyl-CoA carboxylase carboxyl transferase subunit beta: CAP2UW1_1232; acetyl-CoA carboxylase biotin carboxyl carrier protein: CAP2UW1_4143.
* Acetate <=> Acetyl-CoA. ATP + Acetate + CoA <=> AMP + Diphosphate + Acetyl-CoA (R00235, EC 6.2.1.1). Catalysed by acetyl-CoA synthetase: CAP2UW1_2035, CAP2UW1_2247, CAP2UW1_3755.
* Propanoyl-CoA + Acetyl-CoA <=> 2-Methylacetoacetyl-CoA. Propanoyl-CoA + Acetyl-CoA <=> CoA + 2-Methylacetoacetyl-CoA (R00927, EC 2.3.1.16). Catalysed by acetyl-CoA acyltransferase: CAP2UW1_3458.
* Malonyl-CoA <=> Dodecanoyl-[acyl-carrier protein]. Malonyl-CoA + Acetyl-CoA <=> Dodecanoyl-[acyl-carrier protein] (R11671). Catalysed by 3-oxoacyl-[acyl-carrier protein] reductase: CAP2UW1_0365, CAP2UW1_1538, CAP2UW1_2694; enoyl-[acyl-carrier protein] reductase I: CAP2UW1_0144, CAP2UW1_1516, CAP2UW1_3048; [acyl-carrier-protein] S-malonyltransferase: CAP2UW1_1537.
* Pyruvate <=> Phosphoenolpyruvate. ATP + Pyruvate <=> ADP + Phosphoenolpyruvate (R00200, EC 2.7.1.40). Catalysed by pyruvate kinase: CAP2UW1_0821, CAP2UW1_1860, CAP2UW1_1890.
* Pyruvate <=> Acetyl-CoA. Pyruvate + CoA + NAD+ <=> Acetyl-CoA + CO2 + NADH + H+ (R00209, EC 1.2.1.104). Catalysed by pyruvate dehydrogenase E1 component: CAP2UW1_1838; dihydrolipoyl dehydrogenase: CAP2UW1_1840, CAP2UW1_2390, CAP2UW1_4249; pyruvate dehydrogenase E2 component (dihydrolipoyllysine-residue acetyltransferase): CAP2UW1_1839.
* Pyruvate <=> Acetyl-CoA. 2 Reduced ferredoxin + Acetyl-CoA + CO2 + 2 H+ <=> 2 Oxidized ferredoxin + Pyruvate + CoA (R01196, EC 1.2.7.1, 1.2.7.11). Catalysed by pyruvate ferredoxin oxidoreductase alpha subunit: CAP2UW1_2511; pyruvate ferredoxin oxidoreductase beta subunit: CAP2UW1_2512; pyruvate ferredoxin oxidoreductase gamma subunit: CAP2UW1_2510; 2-oxoglutarate/2-oxoacid ferredoxin oxidoreductase subunit alpha: CAP2UW1_2583; 2-oxoglutarate/2-oxoacid ferredoxin oxidoreductase subunit beta: CAP2UW1_2584.
* Oxaloacetate <=> Phosphoenolpyruvate. GTP + Oxaloacetate <=> GDP + Phosphoenolpyruvate + CO2 (R00431, EC 4.1.1.32). Catalysed by phosphoenolpyruvate carboxykinase (GTP): CAP2UW1_0771, CAP2UW1_1298.
* Oxaloacetate <=> Phosphoenolpyruvate. ITP + Oxaloacetate <=> IDP + Phosphoenolpyruvate + CO2 (R00726, EC 4.1.1.32). Catalysed by phosphoenolpyruvate carboxykinase (GTP): CAP2UW1_0771, CAP2UW1_1298.
* 4-Coumarate <=> 4-Hydroxystyrene. 4-Coumarate <=> 4-Hydroxystyrene + CO2 (R02952, EC 4.1.1.102). Catalysed by flavin prenyltransferase: CAP2UW1_4051.
* Sinapyl alcohol <=> Syringyl lignin (R03919, EC 1.11.1.21). Catalysed by catalase-peroxidase: CAP2UW1_2411.
* L-Tyrosine <=> 3-(4-Hydroxyphenyl)pyruvate. L-Tyrosine + 2-Oxoglutarate <=> 3-(4-Hydroxyphenyl)pyruvate + L-Glutamate (R00734, EC 2.6.1.57, 2.6.1.9). Catalysed by histidinol-phosphate aminotransferase: CAP2UW1_2902, CAP2UW1_4034; aromatic-amino-acid transaminase: CAP2UW1_2333.
* Coniferyl alcohol <=> Guaiacyl lignin (R02596, EC 1.11.1.21). Catalysed by catalase-peroxidase: CAP2UW1_2411.
* 4-Coumaryl alcohol <=> p-Hydroxyphenyl lignin (R04007, EC 1.11.1.21). Catalysed by catalase-peroxidase: CAP2UW1_2411.
* Dimethylallyl diphosphate <=> tRNA containing 6-isopentenyladenosine. Dimethylallyl diphosphate + tRNA adenine <=> Diphosphate + tRNA containing 6-isopentenyladenosine (R01122, EC 2.5.1.75). Catalysed by tRNA dimethylallyltransferase: CAP2UW1_2812.
* Dimethylallyl diphosphate <=> 1-Hydroxy-2-methyl-2-butenyl 4-diphosphate. Dimethylallyl diphosphate + 2 Oxidized ferredoxin + H2O <=> 1-Hydroxy-2-methyl-2-butenyl 4-diphosphate + 2 Reduced ferredoxin + 2 H+ (R08210, EC 1.17.7.4). Catalysed by 4-hydroxy-3-methylbut-2-en-1-yl diphosphate reductase: CAP2UW1_2543.
* Menaquinone <=> Menaquinol. Menaquinone + H+ + NADH <=> Menaquinol + NAD+ (R02964, EC 1.6.5.2). Catalysed by NAD(P)H dehydrogenase (quinone): CAP2UW1_4114.
* Phylloquinol <=> Phylloquinone. Phylloquinone + NADH + H+ <=> Phylloquinol + NAD+ (R03816, EC 1.6.5.2). Catalysed by NAD(P)H dehydrogenase (quinone): CAP2UW1_4114.
* L-Valine <=> 3-Methyl-2-oxobutanoic acid. L-Valine + Pyruvate <=> 3-Methyl-2-oxobutanoic acid + L-Alanine (R01215, EC 2.6.1.66). Catalysed by alanine-synthesizing transaminase: CAP2UW1_0891.
* 2-Oxoglutarate <=> Succinyl-CoA. 2 Reduced ferredoxin + Succinyl-CoA + CO2 + 2 H+ <=> 2 Oxidized ferredoxin + 2-Oxoglutarate + CoA (R01197, EC 1.2.7.11, 1.2.7.3). Catalysed by 2-oxoglutarate/2-oxoacid ferredoxin oxidoreductase subunit alpha: CAP2UW1_2583; 2-oxoglutarate/2-oxoacid ferredoxin oxidoreductase subunit beta: CAP2UW1_2584.
* 2-Oxoglutarate <=> Succinyl-CoA. 2-Oxoglutarate + CoA + NAD+ <=> Succinyl-CoA + CO2 + NADH + H+ (R08549, EC 1.2.1.105). Catalysed by 2-oxoglutarate dehydrogenase E1 component: CAP2UW1_2388; dihydrolipoyl dehydrogenase: CAP2UW1_1840, CAP2UW1_2390, CAP2UW1_4249; 2-oxoglutarate dehydrogenase E2 component (dihydrolipoamide succinyltransferase): CAP2UW1_2389.
* L-Glutamate <=> 2-Oxoglutarate. 2 L-Glutamate + NADP+ <=> L-Glutamine + 2-Oxoglutarate + NADPH + H+ (R00114, EC 1.4.1.13). Catalysed by glutamate synthase (NADPH) large chain: CAP2UW1_4178; glutamate synthase (NADPH) small chain: CAP2UW1_4177.
* L-Glutamate <=> L-Glutamyl 5-phosphate. ATP + L-Glutamate <=> ADP + L-Glutamyl 5-phosphate (R00239, EC 2.7.2.11). Catalysed by glutamate 5-kinase: CAP2UW1_0761.
* L-Glutamate <=> N-Acetyl-L-glutamate. Acetyl-CoA + L-Glutamate <=> CoA + N-Acetyl-L-glutamate (R00259, EC 2.3.1.1). Catalysed by amino-acid N-acetyltransferase: CAP2UW1_4094; glutamate N-acetyltransferase / amino-acid N-acetyltransferase: CAP2UW1_1176; amino-acid N-acetyltransferase: CAP2UW1_4019.
* N-Acetyl-L-glutamate <=> N-Acetyl-L-glutamate 5-phosphate. ATP + N-Acetyl-L-glutamate <=> ADP + N-Acetyl-L-glutamate 5-phosphate (R02649, EC 2.7.2.8). Catalysed by acetylglutamate kinase: CAP2UW1_0297.
* Uroporphyrinogen I <=> Coproporphyrinogen I. Uroporphyrinogen I <=> Coproporphyrinogen I + 4 CO2 (R04972, EC 4.1.1.37). Catalysed by uroporphyrinogen decarboxylase: CAP2UW1_0058.
* Heme <=> Heme O. Heme + H2O + trans,trans-Farnesyl diphosphate <=> Heme O + Diphosphate (R07411, EC 2.5.1.141). Catalysed by heme o synthase: CAP2UW1_1789, CAP2UW1_4148.
* Heme O <=> Heme A. Heme O + H2O + 2 Acceptor <=> Heme A + 2 Reduced acceptor (R07412, EC 1.17.99.9). Catalysed by heme a synthase: CAP2UW1_1793, CAP2UW1_1794.
* 3-Phospho-D-glycerate <=> 3-Phospho-D-glyceroyl phosphate. ATP + 3-Phospho-D-glycerate <=> ADP + 3-Phospho-D-glyceroyl phosphate (R01512, EC 2.7.2.3). Catalysed by phosphoglycerate kinase: CAP2UW1_0487.
* 3-Phospho-D-glycerate <=> 3-Phosphonooxypyruvate. 3-Phospho-D-glycerate + NAD+ <=> 3-Phosphonooxypyruvate + NADH + H+ (R01513, EC 1.1.1.95). Catalysed by D-3-phosphoglycerate dehydrogenase / 2-oxoglutarate reductase: CAP2UW1_2565.
* L-Serine <=> Pyruvate. L-Serine <=> Pyruvate + Ammonia (R00220, EC 4.3.1.17, 4.3.1.19). Catalysed by L-serine dehydratase: CAP2UW1_0154; threonine dehydratase: CAP2UW1_0262, CAP2UW1_2349.
* L-Serine <=> O-Phospho-L-serine. O-Phospho-L-serine + H2O <=> L-Serine + Orthophosphate (R00582, EC 3.1.3.3). Catalysed by phosphoserine / homoserine phosphotransferase: CAP2UW1_3895.
* O-Phospho-L-serine <=> 3-Phosphonooxypyruvate. O-Phospho-L-serine + 2-Oxoglutarate <=> 3-Phosphonooxypyruvate + L-Glutamate (R04173, EC 2.6.1.52). Catalysed by phosphoserine aminotransferase: CAP2UW1_2564.
* L-Cystathionine <=> L-Homocysteine. L-Cystathionine + H2O <=> L-Homocysteine + Ammonia + Pyruvate (R01286, EC 4.4.1.13). Catalysed by cysteine-S-conjugate beta-lyase: CAP2UW1_1186.
* L-Homocysteine <=> L-Methionine. 5-Methyltetrahydrofolate + L-Homocysteine <=> Tetrahydrofolate + L-Methionine (R00946, EC 2.1.1.13). Catalysed by 5-methyltetrahydrofolate--homocysteine methyltransferase: CAP2UW1_0214.
* 2-(2'-Methylthio)ethylmalic acid <=> 3-(2'-Methylthio)ethylmalic acid (R08620, EC 4.2.1.170). Catalysed by 3-isopropylmalate/(R)-2-methylmalate dehydratase large subunit: CAP2UW1_1240.
* 2-Oxo-5-methylthiopentanoic acid <=> Homomethionine. 2-Oxo-5-methylthiopentanoic acid + L-Amino acid <=> Homomethionine + 2-Oxo acid (R08622, EC 2.6.1.-). Catalysed by branched-chain amino acid aminotransferase: CAP2UW1_2938.
* D-Glycerate <=> 2-Phospho-D-glycerate. D-Glycerate + ATP <=> 2-Phospho-D-glycerate + ADP (R08572, EC 2.7.1.165). Catalysed by glycerate 2-kinase: CAP2UW1_2071.
* 2-Phospho-D-glycerate <=> Phosphoenolpyruvate. 2-Phospho-D-glycerate <=> Phosphoenolpyruvate + H2O (R00658, EC 4.2.1.11). Catalysed by enolase 1/2/3: CAP2UW1_2666, CAP2UW1_3325.
* 2-Phospho-D-glycerate <=> 3-Phospho-D-glycerate (R01518, EC 5.4.2.11, 5.4.2.12). Catalysed by 2,3-bisphosphoglycerate-independent phosphoglycerate mutase: CAP2UW1_0408; 2,3-bisphosphoglycerate-dependent phosphoglycerate mutase: CAP2UW1_0305.
* Ammonia <=> L-Glutamine. L-Glutamine + H2O <=> L-Glutamate + Ammonia (R00256, EC 3.5.1.38, 6.3.5.5). Catalysed by carbamoyl-phosphate synthase large subunit: CAP2UW1_3742; carbamoyl-phosphate synthase small subunit: CAP2UW1_3741; glutamin-(asparagin-)ase: CAP2UW1_1093.
* L-Proline <=> (S)-1-Pyrroline-5-carboxylate. L-Proline + NAD+ <=> (S)-1-Pyrroline-5-carboxylate + NADH + H+ (R01248, EC 1.5.1.2). Catalysed by pyrroline-5-carboxylate reductase: CAP2UW1_3599.
* L-Proline <=> (S)-1-Pyrroline-5-carboxylate. L-Proline + NADP+ <=> (S)-1-Pyrroline-5-carboxylate + NADPH + H+ (R01251, EC 1.5.1.2). Catalysed by pyrroline-5-carboxylate reductase: CAP2UW1_3599.
* L-Proline <=> (S)-1-Pyrroline-5-carboxylate. L-Proline + Quinone <=> (S)-1-Pyrroline-5-carboxylate + Hydroquinone (R01253, EC 1.5.5.2). Catalysed by RHH-type transcriptional regulator, proline utilization regulon repressor / proline dehydrogenase / delta 1-pyrroline-5-carboxylate dehydrogenase: CAP2UW1_2548.
* ATP + Glycerol <=> ADP + sn-Glycerol 3-phosphate (R00847, EC 2.7.1.30). Catalysed by glycerol kinase: CAP2UW1_2336.
* CDP-diacylglycerol <=> Phosphatidylserine. CDP-diacylglycerol + L-Serine <=> CMP + Phosphatidylserine (R01800, EC 2.7.8.8). Catalysed by CDP-diacylglycerol---serine O-phosphatidyltransferase: CAP2UW1_0711; CDP-diacylglycerol---serine O-phosphatidyltransferase: CAP2UW1_4117.

The pathway described above: Biosynthesis of secondary metabolites - Candidatus Accumulibacter phosphatis
KEGG pathway app01110
